# Vancomycin resistance - Streptomyces sp. 769
KEGG pathway stre01502
Organism: Streptomyces sp. 769 (Prokaryotes > Bacteria > Actinomycetota > Streptomyces)
Genes are placed on KEGG's reference pathway by orthology. The organism may not use every step.
Class: Human Diseases > Drug resistance: antimicrobial

Vancomycin (VCM) is a glycopeptide antibiotic agent that inhibits the synthesis of peptidolgycan in the production of bacterial cell walls. It is active in most Gram-positive bacteria and acts by binding to the D-Ala-D-Ala C-terminus of pentapeptide, thus blocking the addition of subunits to the peptidoglycan backbone. The resistance to VCM was first described among enterococci in the late 1980s in Europe. Subsequently, vancomycin-resistant enteococci (VRE) have been observed in many countries. The genes encoding resistance are carried on plasmids that can tranfer themselves from cell to cell and on tranponsons that can jump from plamids to the chromosome. Up to now, at least six resistance operon types are characterized, namely VanA, VanB, VanC, VanD, VanE and VanG. The VanA and VanB operons are detected on plasmids or in the chromosome, whereas the rest are found in the chromosome. In addition, Streptomyces, which is non-pathogenic, non-glycopeptide-producing actinomycete, also shows high-level resistance to VCM. In Streptomyces, novel genes (vanK and vanJ) are characterized with no counterparts found in the resistance clusters of pathogenic bacteria. The expression of vancomycin resistance pathway is induced by the VanS-VanR two component system, and D-Ala-D-Lac or D-Ala-D-Ser dipsipeptides are formed in place of D-Ala-D-Ala dipeptide. Thus, VCM cannot bind to pentadepsipeptide[D-Lac] or pentadepsipeptide[D-Ser]. The D-Ala-D-Lac variation shows high levels of resistance to VCM, especially in VanA type, wheras the D-Ala-D-Ser variation shows low levels of resistance. The modified pepidoglycan can interact with cross-linking enzymes (PBPs), thus cell wall is successfully formed.

[Genes]
- GZL_07463: D-alanyl-D-alanine dipeptidase [K08641; EC 3.4.13.22]
- GZL_02161: dipeptidase [K08641; EC 3.4.13.22]
- GZL_03178: D-alanine-D-alanine ligase [K01921; EC 6.3.2.4]
- GZL_08766: D-alanine--D-alanine ligase [K01921; EC 6.3.2.4]
- GZL_06137: D-alanyl-D-alanine ligase [K01921; EC 6.3.2.4]
- GZL_05111: alanine racemase [K01775; EC 5.1.1.1]
- GZL_06432: UDP-N-acetylmuramoylalanyl-D-glutamyl-2 C 6-diaminopimelate/D-alanyl-D-alanyl ligase [K01929; EC 6.3.2.10]
- GZL_06433: phospho-N-acetylmuramoyl-pentapeptide-transferas e [K01000; EC 2.7.8.13]
- GZL_03334: N-acetylglucosaminyl transferase [K02563; EC 2.4.1.227]
- GZL_p00047: N-acetylglucosamine transferase [K02563; EC 2.4.1.227]
- GZL_06436: N-acetylglucosamine transferase [K02563; EC 2.4.1.227]
- GZL_06274: hypothetical protein [K18353]
